# Sulfur Metabolism (Methanesulfonate) (SMP0443071)

Organism: Parabacteroides sp. 2_1_7
Category: Metabolite Pathway / Metabolic
Propagated by homology from SMP0000944

## Description
The sulfur metabolism pathway starts in three possible ways. The first is the uptake of sulfate through an active transport reaction via a sulfate transport system containing an ATP-binding protein which hydrolyses ATP. Sulfate is converted by the sulfate adenylyltransferase enzymatic complex to adenosine phosphosulfate through the addition of adenine from a molecule of ATP, along with one phosphate group. Adenosine phosphosulfate is further converted to phoaphoadenosine phosphosulfate through an ATP hydrolysis and dehydrogenation reaction by the adenylyl-sulfate kinase. Phoaphoadenosine phosphosulfate is finally dehydrogenated and converted to sulfite by phosphoadenosine phosphosulfate reductase. This reaction requires magnesium, and adenosine 3',5'-diphosphate is the bi-product. A thioredoxin is also oxidized. Sulfite can also be produced from the dehydrogenation of cyanide along with the conversion of thiosulfate to thiocyanate by the thiosulfate sulfurtransferase enzymatic complex. Sulfite next undergoes a series of reactions that lead to the production of pyruvic acid, which is a precursor for pathways such as gluconeogenesis. The first reaction in this series is the conversion of sulfite to hydrogen sulfide through hygrogenation and the deoxygenation of sulfite to form a water molecule. The reaction is catalyzed by the sulfite reductase [NADPH] flavoprotein alpha and beta components. Siroheme, 4Fe-4S, flavin mononucleotide, and FAD function as cofactors or prosthetic groups. Hydrogen sulfide next undergoes dehydrogenation in a reversible reaction to form L-Cysteine and acetic acid, via the cysteine synthase complex and the coenzyme pyridoxal 5'-phosphate. L-Cysteine is dehydrogenated and converted to 2-aminoacrylic acid (a bronsted acid) and hydrogen sulfide(which may be reused) by a larger enzymatic complex composed of cysteine synthase A/B, protein malY, cystathionine-β-lyase, and tryptophanase, along with the coenzyme pyridoxal 5'-phosphate. 2-aminoacrylic acid isomerizes to 2-iminopropanoate, which along with a water molecule and a hydrogen ion is lastly converted to pyruvic acid and ammonium in a spontaneous fashion. The second possible initial starting point for sulfur metabolism is the import of taurine(an alternate sulfur source) into the cytoplasm via the taurine ABC transporter complex. Taurine, oxoglutaric acid, and oxygen are converted to sulfite by the alpha-ketoglutarate-dependent taurine dioxygenase. Carbon dioxide, succinic acid, and aminoacetaldehyde are bi-products of this reaction. Sulfite next enters pyruvic acid synthesis as already described. The third variant of sulfur metabolism starts with the import of an alkyl sulfate, in this case 1-butanesulfonate, into the cytoplasm via an aliphatic sulfonate ABC transporter complex which hydrolyses ATP. 1-butanesulfonate is dehydrogenated and along with oxygen is converted to sulfite and betaine aldehyde by the FMNH2-dependent alkanesulfonate monooxygenase enzyme. Water and flavin mononucleotide(which is used in a subsequent reaction as a prosthetic group) are also produced. Sulfite is next converted to pyruvic acid by the process already described.